One subsystem of Lactobacillus rhamnosus strain BPL5 (Tjmoutinho/Lactobacillus), a genome-scale metabolic model of Lacticaseibacillus rhamnosus: 3 reactions and 2 genes.
The model file names no subsystems; reactions are grouped by the subsystem or pathway that their identifiers have in BiGG, VMH, KEGG or MetaCyc, so a group may be only a fragment of its pathway.

- L-Malate <-> H2O + Fumarate in the cytosol. (S)-malate hydro-lyase (fumarate-forming) (EC 4.2.1.2), encoded by 47715_._130_._peg_._2777.
- Lipoamide + 3-Carboxy-1-hydroxypropyl-ThPP <-> TPP + S-Succinyldihydrolipoamide in the cytosol. 3-Carboxy-1-hydroxypropyl-ThPP:lipoamde (EC 1.2.4.2), encoded by 47715_._130_._peg_._1722.
- 2-Oxoglutarate + TPP + H+ -> CO2 + 3-Carboxy-1-hydroxypropyl-ThPP in the cytosol. 2-Oxoglutarate:Thiamin diphosphate 2-oxidoreductase(decarboxylating (EC 1.2.4.2), encoded by 47715_._130_._peg_._1722.

Subsystem: Citrate cycle (TCA cycle)